Organism: Homo sapiens
Category: Metabolic

Summary:
A triglyceride (TG, triacylglycerol, TAG, or triacylglyceride) is an ester derived from glycerol and three fatty acids. Triglycerides are the main constituents of body fat in humans and other animals, as well as vegetable fat. They are also present in the blood to enable the bidirectional transference of adipose fat and blood glucose from the liver, and are a major component of human skin oils. (Wikipedia) De novo biosynthesis of triglycerides is also known as the phosphatidic acid pathway, and it is mainly associated with the liver and adipose tissue. All membrane-localized enzymes are coloured dark green in the image. First, dihydroxyacetone phosphate (or glycerone phosphate) from glycolysis is used by the cytosolic enzyme glycerol-3-phosphate dehydrogenase [NAD(+)] to synthesize sn-glycerol 3-phosphate. Second, the mitochondrial outer membrane enzyme glycerol-3-phosphate acyltransferase esterifies an acyl-group to the sn-1 position of sn-glycerol 3-phosphate to form 1-acyl-sn-glycerol 3-phosphate (lysophosphatidic acid or LPA). The next three steps are localized to the endoplasmic reticulum membrane. The enzyme 1-acyl-sn-glycerol-3-phosphate acyltransferase converts LPA into phosphatidic acid (1,2-diacyl-sn-glycerol 3-phosphate) by esterifying an acyl-group to the sn-2 position of the glycerol backbone. Next, magnesium-dependent phosphatidate phosphatase catalyzes the conversion of phosphatidic acid into diacylglycerol. Last, the enzyme diacylglycerol O-acyltransferase synthesizes triacylglycerol from diacylglycerol and a fatty acyl-CoA.

Reactions:
1. NADH + Dihydroxyacetone phosphate + Hydrogen Ion => NAD + Glycerol 3-phosphate; catalyst: Glycerol-3-phosphate dehydrogenase [NAD(+)], cytoplasmic (GPD1)
2. alpha-Linolenoyl-CoA + Glycerol 3-phosphate => Coenzyme A + LPA(18:3(9Z,12Z,15Z)/0:0); catalyst: Glycerol-3-phosphate acyltransferase 1, mitochondrial (GPAM)
3. Eicosanoyl-CoA + LPA(18:3(9Z,12Z,15Z)/0:0) => Coenzyme A + PA(18:3(9Z,12Z,15Z)/20:0); catalyst: 1-acyl-sn-glycerol-3-phosphate acyltransferase alpha (AGPAT1)
4. Water + PA(18:3(9Z,12Z,15Z)/20:0) => DG(18:3(9Z,12Z,15Z)/20:0/0:0) + Phosphate; catalyst: Phosphatidate phosphatase LPIN1 (LPIN1)
5. Eicosapentaenoyl-CoA + DG(18:3(9Z,12Z,15Z)/20:0/0:0) => Coenzyme A + TG(18:3(9Z,12Z,15Z)/20:0/20:5(5Z,8Z,11Z,14Z,17Z)); catalyst: Diacylglycerol O-acyltransferase 1 (DGAT1)

Linked pathways:
Glycolysis via Dihydroxyacetone phosphate

Proteins:
Glycerol-3-phosphate acyltransferase 1, mitochondrial (GPAM, Q9HCL2); Glycerol-3-phosphate dehydrogenase [NAD(+)], cytoplasmic (GPD1, P21695); 1-acyl-sn-glycerol-3-phosphate acyltransferase alpha (AGPAT1, Q99943); Diacylglycerol O-acyltransferase 1 (DGAT1, O75907); Phosphatidate phosphatase LPIN1 (LPIN1, Q14693)

Metabolites:
Coenzyme A; DG(18:3(9Z,12Z,15Z)/20:0/0:0); Dihydroxyacetone phosphate; Eicosanoyl-CoA; Eicosapentaenoyl-CoA; Glycerol 3-phosphate; Hydrogen Ion; LPA(18:3(9Z,12Z,15Z)/0:0); NAD; NADH; PA(18:3(9Z,12Z,15Z)/20:0); Phosphate; TG(18:3(9Z,12Z,15Z)/20:0/20:5(5Z,8Z,11Z,14Z,17Z)); Water; alpha-Linolenoyl-CoA

References:
PMID 18238778, PMID 21873652, PMID 16214399, PMID 8944226, PMID 24549054, PMID 7772607, PMID 14702039, PMID 17974005

Pathway: De Novo Triacylglycerol Biosynthesis TG(18:3(9Z,12Z,15Z)/20:0/20:5(5Z,8Z,11Z,14Z,17Z)) (SMP0025648, PW026523)